Nonribosomal peptide structures - Escherichia coli O104:H4 2009EL-2071 (EAEC)
KEGG pathway eso01054
Organism: Escherichia coli O104:H4 2009EL-2071 (EAEC) (Prokaryotes > Bacteria > Enterobacteria > Escherichia)
Genes are placed on KEGG's reference pathway by orthology. The organism may not use every step.
Class: Metabolism > Metabolism of terpenoids and polyketides

## Genes
* O3O_09670: aspartate racemase [K01779; EC 5.1.1.13]

## Compounds on the reference map, across all species
L-Serine; Viomycin; Bleomycin B2; Microcystin LR; Gramicidin S; Pristinamycin IA; Mycosubtilin; Tyrocidine; Fengycin; Surfactin; Lichenysin D; Iturin A; Bacillomycin D; Syringomycin; Bacitracin A; Aminomalonyl-[acp]; Colibactin
